# Base excision repair - Treponema pallidum subsp. pertenue SamoaD
KEGG pathway tpm03410
Organism: Treponema pallidum subsp. pertenue SamoaD (Prokaryotes > Bacteria > Spirochaetota > Treponema)
Projected from a reference pathway through KEGG orthologs, so not all of it need apply to this organism.
Class: Genetic Information Processing > Replication and repair

[Genes]
* nth (TPESAMD_0775): DNA-(apurinic or apyrimidinic site) lyase [K10773; EC 3.2.2.-, 4.2.99.18]
* mutY (TPESAMD_0343): putative A/G-specific adenine glycosylase [K03575; EC 3.2.2.31]
* udg (TPESAMD_0229): uracil DNA glycosylase [K21929; EC 3.2.2.27]
* xthA (TPESAMD_0125): exodeoxyribonuclease III [K01142; EC 3.1.11.2]
* recJ (TPESAMD_0704): single-stranded-DNA-specific exonuclease [K07462; EC 3.1.-.-]
* lig (TPESAMD_0634): DNA ligase (NAD(+)) [K01972; EC 6.5.1.2]
